One subsystem of EMBL GEMs Lactobacillus mucosae LM1, a genome-scale metabolic model of Lactobacillus mucosae LM1: 4 reactions and 7 genes.
The model file names no subsystems; reactions are grouped by the subsystem or pathway that their identifiers have in BiGG, VMH, KEGG or MetaCyc, so a group may be only a fragment of its pathway.

1. Phosphoglycerate dehydrogenase, EC 1.1.1.95
   3-Phospho-D-glycerate + Nicotinamide adenine dinucleotide → 3-Phosphohydroxypyruvate + H+ + Nicotinamide adenine dinucleotide - reduced  (cytosol)
   Genes: WP_006499156.1 or WP_006499833.1 or WP_006500186.1 or WP_006500737.1

2. Phosphoserine transaminase, EC 2.6.1.52
   3-Phosphohydroxypyruvate + L-Glutamate → 2-Oxoglutarate + O-Phospho-L-serine  (cytosol)
   Genes: WP_039944872.1

3. Phosphoserine phosphatase (L-serine), EC 3.1.3.3
   H2O + O-Phospho-L-serine → Phosphate + L-Serine  (cytosol)
   Genes: AC1KBQ_RS03375

4. L-threonine dehydrogenase, EC 1.1.1.103
   Nicotinamide adenine dinucleotide + L-Threonine → L-2-Amino-3-oxobutanoate + H+ + Nicotinamide adenine dinucleotide - reduced  (cytosol)
   Genes: AC1KBQ_RS09670

Genes: WP_006499156.1, WP_006499833.1, WP_006500186.1, WP_006500737.1, WP_039944872.1, AC1KBQ_RS03375, AC1KBQ_RS09670

Subsystem: Glycine and Serine Metabolism